One subsystem of Path2Models BMID000000140539, a genome-scale metabolic model of Weissella koreensis (strain KACC 15510): 1 reaction and 1 gene.
The model assigns no subsystems; reactions are grouped by the KEGG pathway of their KEGG reaction, so a group may be only a fragment of its pathway. Arrows are two-way because the pipeline did not curate directions.

1. Acetyl-CoA:acetyl-CoA C-acetyltransferase, EC 2.3.1.16, 2.3.1.9
   CoA + acetoacetyl-CoA(4-) ⇌ 2 acetyl-CoA(4-)  (intracellular)
   Genes: WKK_RS06690

Subsystem: Tryptophan metabolism